One subsystem of iNJ661_biomass9_plus_vitamins_0.052 (SBRG/MetPath), a genome-scale metabolic model of Mycobacterium tuberculosis H37Rv: 103 reactions and 47 genes.

reaction | equation | compartment | EC | gene rule | PMID
D alanine D alanine dipeptidase | D Alanyl D alanine + H2O -> 2 D Alanine | cytosol | 3.4.17.14 | dacB1 [Rv3330] | -
arabinose ribose isomerase | 5 phosphoarabinose pyrophosphate <-> 5 Phospho alpha D ribose 1 diphosphate | cytosol | - | - | -
CDP Diacylglycerol pyrophostatase n C160 | CDP 1 2 dihexadecanoylglycerol + H2O -> CMP + 2 H + 1 2 dihexadecanoyl sn glycerol 3 phosphate | cytosol | 3.6.1.26 | cdh [Rv2289] | -
CDP diacylglycerol inositon 3 phosphatidyltransferase | CDP 1 2 dihexadecanoylglycerol + myo Inositol -> CMP + H + phosphatidyl 1D myo inositol | cytosol | 2.7.8.11 | pgsA1 [Rv2612c] | -
Chorismate pyruvate lyase | chorismate -> 4 Hydroxybenzoate + Pyruvate | cytosol | 4.1.3.40 | Rv2949c | -
acyl acyl carrier protein synthetase | 4 Hydroxybenzoate + acyl carrier protein + ATP -> 4 hydroxybenzoyl ACP + AMP + Diphosphate | cytosol | - | - | -
fatty acyl ACP synthase phdca | 4 hydroxybenzoyl ACP + 24 H + 8 Malonyl acyl carrier protein + 16 Nicotinamide adenine dinucleotide phosphate reduced -> 8 acyl carrier protein + 8 CO2 + 8 H2O + 16 NADP+ + phenol palmitic acid ACP | cytosol | - | - | -
transacylase | acyl carrier protein + arachidyl coenzyme A <-> eicosanoyl ACP + CoA | cytosol | - | - | -
phthiocerol precursor synthesis | eicosanoyl ACP + 14 H + 2 Malonyl CoA + 2 S Methylmalonyl CoA + 10 Nicotinamide adenine dinucleotide phosphate reduced -> 2 CO2 + 4 CoA + 5 H2O + 10 NADP+ + phthiocerol precursor bound ACP | cytosol | - | ppsA [Rv2931] and ppsB [Rv2932] and ppsC [Rv2933] and ppsD [Rv2934] and ppsE [Rv2935] | -
fatty acyl ACP hydrolase | H2O + phthiocerol precursor bound ACP -> acyl carrier protein + H + phthiocerol precursor | cytosol | 3.1.2.14 | tesA [Rv2928] | -
phthiocerol precursor ACP transacylase | acyl carrier protein + phthiocerol precursor bound coenzyme A <-> CoA + phthiocerol precursor bound ACP | cytosol | - | - | -
fatty acid CoA ligase phthiocerol precursor | ATP + CoA + phthiocerol precursor <-> AMP + Diphosphate + phthiocerol precursor bound coenzyme A | cytosol | - | fadD26 [Rv2930] | -
phthiodolone synthesis | H + phthiocerol precursor -> CO2 + phthiodolone | cytosol | - | - | -
phthiocerol synthesis | S Adenosyl L methionine + Nicotinamide adenine dinucleotide phosphate reduced + phthiodolone -> S Adenosyl L homocysteine + NADP+ + phthiocerol A | cytosol | - | - | -
PDIM A synthesis Mycobacterium Tuberculosis | 2 H + phthiocerol A + 2 tetra methyl octacosanoate -> 2 H2O + phthiocerol dimycocerosate A Mtb | cytosol | - | fadD28 [Rv2941] | -
phenolic phthiocerol precursor synthesis | 14 H + 2 Malonyl CoA + 2 S Methylmalonyl CoA + 10 Nicotinamide adenine dinucleotide phosphate reduced + phenol palmitic acid ACP -> 2 CO2 + 4 CoA + 5 H2O + 10 NADP+ + phenolic phthiocerol precursor bound ACP | cytosol | - | ppsA [Rv2931] and ppsB [Rv2932] and ppsC [Rv2933] and ppsD [Rv2934] and ppsE [Rv2935] | -
fatty acyl ACP hydrolase | H2O + phenolic phthiocerol precursor bound ACP -> acyl carrier protein + H + phenolic phthiocerol precursor | cytosol | 3.1.2.14 | tesA [Rv2928] | -
phenolphthiodolone synthesis | H + phenolic phthiocerol precursor -> CO2 + phenolic phthiodiolone | cytosol | - | - | -
phenolphthiocerol synthesis | S Adenosyl L methionine + Nicotinamide adenine dinucleotide phosphate reduced + phenolic phthiodiolone -> S Adenosyl L homocysteine + NADP+ + phenolphtiocerol | cytosol | - | - | -
PPDIM synthesis Mycobacterium Tuberculosis | 2 H + phenolphtiocerol + 2 tetra methyl octacosanoate -> 2 H2O + phenol phthiocerol dimycocerosate Mtb | cytosol | - | fadD28 [Rv2941] | -
rhamnose phenol phthiocerol dimycocerosate synthesis | dTDP L rhamnose + phenol phthiocerol dimycocerosate Mtb -> dTDP + H + rhamnose phenol phthiocerol dimycocerosate Mtb | cytosol | - | Rv2962c | -
rhamnose rhamnose phenol phthiocerol dimycocerosate synthesis | dTDP L rhamnose + rhamnose phenol phthiocerol dimycocerosate Mtb -> dTDP + H + rhamnose rhamnose phenol phthiocerol dimycocerosate Mtb | cytosol | - | Rv2958c | -
fucose rhamnose rhamnose phenol phthiocerol dimycocerosate synthesis | GDP L fucose + rhamnose rhamnose phenol phthiocerol dimycocerosate Mtb -> fucose rhamnose rhamnose phenol phthiocerol dimycocerosate Mtb + GDP + H | cytosol | - | Rv2957 | -
methoxy fucose rhamnose rhamnose phenol phthiocerol dimycocerosate synthesis | 4 S Adenosyl L methionine + fucose rhamnose rhamnose phenol phthiocerol dimycocerosate Mtb -> 4 S Adenosyl L homocysteine + 4 H + phenolic glycolipid Mtb | cytosol | - | - | -
fatty acid CoA ligase | Arachidic acid + ATP + CoA <-> AMP + arachidyl coenzyme A + Diphosphate | cytosol | 6.2.1.3 | fadD23 [Rv3826] or fadD24 [Rv1529] | -
fatty acid CoA ligase | ATP + CoA + phenol palmitic acid <-> AMP + phenol palmitic coenzyme A + Diphosphate | cytosol | - | - | -
fatty acid synthase methyl octadecanoic acid | 3 H + Hexadecanoate n C160 + S Methylmalonyl CoA + 2 Nicotinamide adenine dinucleotide phosphate reduced -> CO2 + CoA + H2O + methyl octadecanoate + 2 NADP+ | cytosol | - | pks17 [Rv1663] and pks8 [Rv1662] | -
fatty acid synthase dimethyl arachic acid | 3 H + methyl octadecanoate + S Methylmalonyl CoA + 2 Nicotinamide adenine dinucleotide phosphate reduced -> CO2 + CoA + di methyl arachic acid + H2O + 2 NADP+ | cytosol | - | pks17 [Rv1663] and pks8 [Rv1662] | -
fatty acid synthase tri methyl behenic acid | di methyl arachic acid + 3 H + S Methylmalonyl CoA + 2 Nicotinamide adenine dinucleotide phosphate reduced -> CO2 + CoA + H2O + 2 NADP+ + tri methyl behenic acid | cytosol | - | pks17 [Rv1663] and pks8 [Rv1662] | -
fatty acid synthase tri methyl lignoceric acid | 3 H + S Methylmalonyl CoA + 2 Nicotinamide adenine dinucleotide phosphate reduced + tri methyl behenic acid -> CO2 + CoA + H2O + 2 NADP+ + tri methyl lignoceric acid | cytosol | - | mas [Rv2940c] | -
fatty acid synthase penta methyl hexacosanoic acid | 3 H + S Methylmalonyl CoA + 2 Nicotinamide adenine dinucleotide phosphate reduced + tri methyl lignoceric acid -> CO2 + CoA + H2O + 2 NADP+ + penta methyl hexacosanoate | cytosol | - | mas [Rv2940c] | -
fatty acid synthase hexa methyl octacosanoic acid | 3 H + S Methylmalonyl CoA + 2 Nicotinamide adenine dinucleotide phosphate reduced + penta methyl hexacosanoate -> CO2 + CoA + H2O + hexa methyl octacosanoate + 2 NADP+ | cytosol | - | mas [Rv2940c] | -
fatty acid synthase hepta methyl triacontanoic acid | 3 H + hexa methyl octacosanoate + S Methylmalonyl CoA + 2 Nicotinamide adenine dinucleotide phosphate reduced -> CO2 + CoA + H2O + hepta methyl triacontanoic acid C300 plus 7 methyl branches + 2 NADP+ | cytosol | - | mas [Rv2940c] | -
fatty acid synthase octa methyl dotriacontanoic acid | 3 H + hepta methyl triacontanoic acid C300 plus 7 methyl branches + S Methylmalonyl CoA + 2 Nicotinamide adenine dinucleotide phosphate reduced -> CO2 + CoA + H2O + 2 NADP+ + octa methyl dotriacontanoic acid C320 with 7 methyl branches | cytosol | - | mas [Rv2940c] | -
tetra acyl trehalose synthesis | 4 H + Hexadecanoate n C160 + hepta methyl triacontanoic acid C300 plus 7 methyl branches + 2 octa methyl tetracontatricosanoic acid C340 8 methyl branched carbons + Trehalose -> 4 H2O + tetra acyl trehalose | cytosol | - | - | -
tetra acyl trehalose sulfate sulfolipid 1 synthesis | 4 H + Hexadecanoate n C160 + hepta methyl triacontanoic acid C300 plus 7 methyl branches + 2 octa methyl tetracontatricosanoic acid C340 8 methyl branched carbons + trehalose 2 sulfate -> 4 H2O + sulfonated tetra acyl trehalose | cytosol | - | - | -
fatty acid synthase tuberculostearic acid | 15 H + 4 Malonyl CoA + S Methylmalonyl CoA + 10 Nicotinamide adenine dinucleotide phosphate reduced + octanoate n C80 -> 5 CO2 + 5 CoA + 5 H2O + 10 methylstearic acid + 10 NADP+ | cytosol | 2.3.1.85 | pks17 [Rv1663] and pks8 [Rv1662] | -
fatty acid synthase methyl arachidic acid | 3 H + S Methylmalonyl CoA + 2 Nicotinamide adenine dinucleotide phosphate reduced + octadecanoate n C180 -> CO2 + CoA + H2O + methyl arachidic acid + 2 NADP+ | cytosol | - | pks17 [Rv1663] and pks8 [Rv1662] | -
fatty acid synthase di methyl behenic acid | 3 H + methyl arachidic acid + S Methylmalonyl CoA + 2 Nicotinamide adenine dinucleotide phosphate reduced -> CO2 + CoA + di methyl behenic acid + H2O + 2 NADP+ | cytosol | - | mas [Rv2940c] | -
fatty acid synthase tri methyl lignoceric acid | di methyl behenic acid + 3 H + S Methylmalonyl CoA + 2 Nicotinamide adenine dinucleotide phosphate reduced -> CO2 + CoA + H2O + 2 NADP+ + tri methyl lignoceric acid | cytosol | - | mas [Rv2940c] | -
fatty acid synthase tetra methyl hexacosanoic acid | 3 H + S Methylmalonyl CoA + 2 Nicotinamide adenine dinucleotide phosphate reduced + tri methyl lignoceric acid -> CO2 + CoA + H2O + 2 NADP+ + tetra methyl hexacosanoate | cytosol | - | mas [Rv2940c] | -
fatty acid synthase penta methyl octacosanoic acid | 3 H + S Methylmalonyl CoA + 2 Nicotinamide adenine dinucleotide phosphate reduced + tetra methyl hexacosanoate -> CO2 + CoA + H2O + 2 NADP+ + penta methyl octacosanoate | cytosol | - | mas [Rv2940c] | -
fatty acid synthase hexa methyl triacontanoic acid | 3 H + S Methylmalonyl CoA + 2 Nicotinamide adenine dinucleotide phosphate reduced + penta methyl octacosanoate -> CO2 + CoA + H2O + hexa methyl triacontanoic acid C300 plus 6 methyl branches + 2 NADP+ | cytosol | - | mas [Rv2940c] | -
fatty acid synthase hepta methyl dotriacontanoic acid | 3 H + hexa methyl triacontanoic acid C300 plus 6 methyl branches + S Methylmalonyl CoA + 2 Nicotinamide adenine dinucleotide phosphate reduced -> CO2 + CoA + H2O + hepta methyl dotriacontanoic acid 7 methyl branches + 2 NADP+ | cytosol | - | mas [Rv2940c] | -
fatty acid synthase octa methyl tetracontatricosanoic acid | 3 H + hepta methyl dotriacontanoic acid 7 methyl branches + S Methylmalonyl CoA + 2 Nicotinamide adenine dinucleotide phosphate reduced -> CO2 + CoA + H2O + 2 NADP+ + octa methyl tetracontatricosanoic acid C340 8 methyl branched carbons | cytosol | - | mas [Rv2940c] | -
Fatty acid hydroxylase | H + Nicotinamide adenine dinucleotide phosphate reduced + O2 + octa methyl tetracontatricosanoic acid C340 8 methyl branched carbons -> H2O + 10 hydroxy octa methyl tetracontatricosanoic acid C340 8 methyl branched carbons 1 hydroxylated carbon + NADP+ | cytosol | - | - | -
penta acyl trehalose synthesis | 5 H + octadecanoate n C180 + 4 tri methyl lignoceric acid + Trehalose -> 5 H2O + penta acyl trehalose | cytosol | - | - | -
tri acyl trehalose sulfonation | 3 H + 2 octadecanoate n C180 + tri methyl lignoceric acid + Trehalose -> 3 H2O + tri acyl trehalose | cytosol | - | - | -
fatty acid synthase methyl behenic acid | Arachidic acid + 3 H + S Methylmalonyl CoA + 2 Nicotinamide adenine dinucleotide phosphate reduced -> CO2 + CoA + H2O + methyl behenic acid + 2 NADP+ | cytosol | - | mas [Rv2940c] | -
fatty acid synthase di methyl lignoceric acid | 3 H + methyl behenic acid + S Methylmalonyl CoA + 2 Nicotinamide adenine dinucleotide phosphate reduced -> CO2 + CoA + dimethyl lignoceric acid + H2O + 2 NADP+ | cytosol | - | mas [Rv2940c] | -
fatty acid synthase tri methyl cerotic acid | dimethyl lignoceric acid + 3 H + S Methylmalonyl CoA + 2 Nicotinamide adenine dinucleotide phosphate reduced -> CO2 + CoA + H2O + 2 NADP+ + tri methyl hexacosanoate | cytosol | - | mas [Rv2940c] | -
fatty acid synthase tetra methyl octacosanoic acid | 3 H + S Methylmalonyl CoA + 2 Nicotinamide adenine dinucleotide phosphate reduced + tri methyl hexacosanoate -> CO2 + CoA + H2O + 2 NADP+ + tetra methyl octacosanoate | cytosol | - | mas [Rv2940c] | -
gamma glutamylcyclotransferase | 5 L Glutamyl L alanine -> 5 Oxoproline + L Alanine | cytosol | 2.3.2.4 | - | -
gdp mannosyl phosphate transferase | 3 GDP D mannose + hexa arabinofuranoside -> 3 GDP + 3 H + mannose capped hexa arabinofuranoside | cytosol | - | ppm1 [Rv2051c] | -
arabinan complex formation M tb | 12 D Arabinose + 8 mannose capped hexa arabinofuranoside + 12 tetra arabinofuranoside -> arabinan complex Mtb + 32 H2O | cytosol | - | - | -
arabinofuranosyl extension M tb | arabinofuranose galactofuranosyl 30 rhamanosyl N acetylglucosamyl undecaprenyl diphosphate M tb + arabinan complex Mtb -> arabinan arabinofuranose galactofuranosyl 30 rhamanosyl N acetylglucosamyl undecaprenyl diphosphate M tb + H2O | cytosol | - | embC [Rv3793] and embA [Rv3794] and embB [Rv3795] | -
rhamnosyltransferase LPS O16 antigen biosynthesis | dTDP L rhamnose + Undecaprenyl diphospho N acetyl glucosamine -> dTDP + H + rhamanosyl N acetylglucosamyl undecaprenyl diphosphate | cytosol | - | wbbL1 [Rv3265c] | -
galactofuranose transferse M tb | H2O + rhamanosyl N acetylglucosamyl undecaprenyl diphosphate + 30 UDP D galacto 1 4 furanose -> galactofuranosyl 30 rhamanosyl N acetylglucosamyl undecaprenyl diphosphate M tb + 30 H + 30 UDP | cytosol | - | glfT2 [Rv3808c] | -
arabinofuranosyl transferase M tb | decaprenylphosphoryl beta D arabinofuranose + galactofuranosyl 30 rhamanosyl N acetylglucosamyl undecaprenyl diphosphate M tb -> arabinofuranose galactofuranosyl 30 rhamanosyl N acetylglucosamyl undecaprenyl diphosphate M tb + E E E E E E E Z Z decaprenyl phosphate | cytosol | - | aftA [Rv3792] | -
phosphoribose transferase undecaprenyl phosphate | 5 phosphoarabinose pyrophosphate + E E E E E E E Z Z decaprenyl phosphate -> decaprenylphosphoryl beta D 5 phosphoarabinofuranose + Diphosphate | cytosol | - | - | -
decaprenylphosphoryl arabinose phosphate dephosphatase | decaprenylphosphoryl beta D 5 phosphoarabinofuranose + H2O -> decaprenylphosphoryl beta D arabinofuranose + Phosphate | cytosol | 3.6.1.27 | - | -
gdp mannosyl phosphate transferase | E E E E E E E Z Z decaprenyl phosphate + GDP D mannose -> E E E E E E E Z Z decaprenyl mannose phosphate + GDP | cytosol | - | ppm1 [Rv2051c] | -
Glycolipid 16 alpha D mannosyltransferase | acyl phosphatidylinositol mannoside di mannose tuberculosis + E E E E E E E Z Z decaprenyl mannose phosphate -> acyl phosphatidylinositol mannoside tri mannose tuberculosis + E E E E E E E Z Z decaprenyl phosphate + H | cytosol | - | - | -
Glycolipid 16 alpha D mannosyltransferase | acyl phosphatidylinositol mannoside tri mannose tuberculosis + E E E E E E E Z Z decaprenyl mannose phosphate -> acyl phosphatidylinositol mannoside tetra mannose tuberculosis + E E E E E E E Z Z decaprenyl phosphate + H | cytosol | - | - | -
phosphatidylglycerol phosphate phosphatase n C160 | H2O + Phosphatidylglycerophosphate dihexadecanoyl n C160 -> Phosphatidylglycerol dihexadecanoyl n C160 + Phosphate | cytosol | 3.1.3.27 | - | -
salicylate synthase | chorismate -> Pyruvate + Salicylate | cytosol | - | mbtI [Rv2386c] | -
mycobactin synthesis | ATP + R 3 Hydroxybutanoate + H + 2 L Lysine + 2 O2 + Octadecenoyl CoA n C181CoA + Salicylate + L Threonine -> ADP + CO2 + CoA + 5 H2O + mycobactin S + Phosphate | cytosol | 6.2.1.13 | mbtG [Rv2378c] and mbtF [Rv2379c] and mbtE [Rv2380c] and mbtD [Rv2381c] and mbtC [Rv2382c] and mbtB [Rv2383c] and mbtA [Rv2384] | -
mycobactin synthesis | ATP + R 3 Hydroxybutanoate + H + 2 L Lysine + 2 O2 + Octadecenoyl CoA n C181CoA + Salicylate + L Serine -> ADP + CO2 + CoA + 5 H2O + mycobactin T + Phosphate | cytosol | 6.2.1.13 | mbtG [Rv2378c] and mbtF [Rv2379c] and mbtE [Rv2380c] and mbtD [Rv2381c] and mbtC [Rv2382c] and mbtB [Rv2383c] and mbtA [Rv2384] | -
carboxymycobactin synthesis | ATP + R 3 Hydroxybutanoate + 2 L Lysine + 2 NADP+ + 3.5 O2 + Octanoyl CoA n C80CoA + Salicylate + L Serine -> ADP + carboxymycobactin T R8 carbon final carbon is carboxyl group + CO2 + CoA + 2 H + 5 H2O + 2 Nicotinamide adenine dinucleotide phosphate reduced + Phosphate | cytosol | 6.2.1.13 | mbtG [Rv2378c] and mbtF [Rv2379c] and mbtE [Rv2380c] and mbtD [Rv2381c] and mbtC [Rv2382c] and mbtB [Rv2383c] and mbtA [Rv2384] | -
alpha alpha trehalose phosphate synthase UDP forming | D Glucose 6 phosphate + UDPglucose -> H + alpha alpha Trehalose 6 phosphate + UDP | cytosol | 2.4.1.15 | otsA [Rv3490] | -
trehalose phosphatase | H2O + alpha alpha Trehalose 6 phosphate -> Phosphate + Trehalose | cytosol | 3.1.3.12 | otsB1 [Rv2006] and otsB2 [Rv3372] | -
trehalose dimycolate synthesis | 2 H + methoxy mycolate 2 cyclopropanated rings + mycolate 2 cyclopropanated rings + Trehalose -> 2 H2O + trehalose dimycolate alpha mycolate methoxymycolate | cytosol | - | - | -
trehalose dimycolate synthesis | trehalose dimycolate alpha mycolate methoxymycolate + trehalose dimycolate alpha mycolate methoxymycolate + Trehalose -> 2 H2O + tetramycolyl hexaarabinoside tdm1 tdm2 tre Mtb | cytosol | - | - | -
trehalose dimycolate synthesis | trehalose dimycolate alpha mycolate methoxymycolate + trehalose dimycolate alpha mycolate ketomycolate + Trehalose -> 2 H2O + tetramycolyl hexaarabinoside tdm1 tdm3 tre Mtb | cytosol | - | - | -
trehalose dimycolate synthesis | trehalose dimycolate alpha mycolate methoxymycolate + trehalose dimycolate alpha mycolate methoxymycolate + Trehalose -> 2 H2O + tetramycolyl hexaarabinoside tdm1 tdm4 tre Mtb | cytosol | - | - | -
trehalose dimycolate synthesis | 2 H + methoxy mycolate 1 cyclopropanated ring + mycolate 2 cyclopropanated rings + Trehalose -> 2 H2O + trehalose dimycolate alpha mycolate methoxymycolate | cytosol | - | - | -
trehalose dimycolate synthesis | trehalose dimycolate alpha mycolate methoxymycolate + trehalose dimycolate alpha mycolate ketomycolate + Trehalose -> 2 H2O + tetramycolyl hexaarabinoside tdm2 tdm3 tre Mtb | cytosol | - | - | -
trehalose dimycolate synthesis | trehalose dimycolate alpha mycolate methoxymycolate + trehalose dimycolate alpha mycolate methoxymycolate + Trehalose -> 2 H2O + tetramycolyl hexaarabinoside tdm2 tdm4 tre Mtb | cytosol | - | - | -
trehalose dimycolate synthesis | 2 H + keto mycolate 1 cyclopropanated rings + mycolate 2 cyclopropanated rings + Trehalose -> 2 H2O + trehalose dimycolate alpha mycolate ketomycolate | cytosol | - | - | -
trehalose dimycolate synthesis | trehalose dimycolate alpha mycolate ketomycolate + trehalose dimycolate alpha mycolate methoxymycolate + Trehalose -> 2 H2O + tetramycolyl hexaarabinoside tdm3 tdm4 tre Mtb | cytosol | - | - | -
trehalose dimycolate synthesis | 2 H + keto mycolate 2 cyclopropanated rings + mycolate 2 cyclopropanated rings + Trehalose -> 2 H2O + trehalose dimycolate alpha mycolate methoxymycolate | cytosol | - | - | -
trehalose sulfotransferase | 3 Phosphoadenylyl sulfate + Trehalose -> H + Adenosine 3 5 bisphosphate + trehalose 2 sulfate | cytosol | 2.8.2.2 | Rv1373 or Rv0295c | -
UDP MurNAc Hydroxylase | H + Nicotinamide adenine dinucleotide phosphate reduced + O2 + UDP N acetylmuramate -> H2O + NADP+ + UDP N glycolylmuramate | cytosol | - | Rv3818 | -
CDP Diacylglycerol pyrophostatase C160 C190 | cdp diacylglycerol C160 C190 + H2O -> CMP + 2 H + 1 2 sn glycerol 3 phosphate | cytosol | 3.6.1.26 | cdh [Rv2289] | -
CDP diacylglycerol synthetase C160 C190 | CTP + H + 1 2 sn glycerol 3 phosphate -> cdp diacylglycerol C160 C190 + Diphosphate | cytosol | 2.7.7.41 | cdsA [Rv2881c] | -
CDP diacylglycerol inositon 3 phosphatidyltransferase | cdp diacylglycerol C160 C190 + myo Inositol -> CMP + H + phosphatidyl 1D myo inositol C160 C190 | cytosol | 2.7.8.11 | pgsA1 [Rv2612c] | -
Glycolipid 1 6 alpha D mannosyltransferase | GDP D mannose + phosphatidyl 1D myo inositol C160 C190 -> phosphatidylinositol mannoside tuberculosis + GDP + H | cytosol | 2.4.1.131 | pimA [Rv2610c] | -
Glycolipid 16 alpha D mannosyltransferase | phosphatidylinositol mannoside tuberculosis + GDP D mannose -> phosphatidylinositol mannoside di mannose tuberculosis + GDP + H | cytosol | 2.4.1.131 | - | -
Glycolipid 16 alpha D mannosyltransferase | phosphatidylinositol mannoside di mannose tuberculosis + GDP D mannose -> phosphatidylinositol mannoside tri mannose tuberculosis + GDP + H | cytosol | - | - | -
Glycolipid 16 alpha D mannosyltransferase | phosphatidylinositol mannoside tri mannose tuberculosis + GDP D mannose -> phosphatidylinositol mannoside tetra mannose tuberculosis + GDP + H | cytosol | - | - | -
Glycolipid 16 alpha D mannosyltransferase | phosphatidylinositol mannoside tetra mannose tuberculosis + GDP D mannose -> phosphatidylinositol mannoside penta mannose tuberculosis + GDP + H | cytosol | - | - | -
Glycolipid 16 alpha D mannosyltransferase | phosphatidylinositol mannoside penta mannose tuberculosis + GDP D mannose -> phosphatidylinositol mannoside hexa mannose tuberculosis + GDP + H | cytosol | - | - | -
mannosyl acyl transferase | phosphatidylinositol mannoside di mannose tuberculosis + Palmitoyl CoA n C160CoA -> acyl phosphatidylinositol mannoside di mannose tuberculosis + CoA | cytosol | - | Rv2611c | -
mannosyl acyl transferase | acyl phosphatidylinositol mannoside di mannose tuberculosis + Palmitoyl CoA n C160CoA -> di acyl phosphatidylinositol mannoside di mannose tuberculosis + CoA | cytosol | - | - | -
mannosyl acyl transferase | phosphatidylinositol mannoside tuberculosis + Palmitoyl CoA n C160CoA -> acyl phosphatidylinositol mannoside tuberculosis + CoA | cytosol | - | Rv2611c | -
Glycolipid 16 alpha D mannosyltransferase | acyl phosphatidylinositol mannoside tuberculosis + GDP D mannose -> acyl phosphatidylinositol mannoside di mannose tuberculosis + GDP + H | cytosol | 2.4.1.131 | mgtA [Rv0557] | -
Phosphatidylglycerol synthase C160 C190 | cdp diacylglycerol C160 C190 + Glycerol 3 phosphate -> CMP + H + Phosphatidylglycerophosphate hexadecanoyl tuberculostearoyl C160 C190 | cytosol | 2.7.8.5 | pgsA3 [Rv2746c] or pgsA2 [Rv1822] | -
phosphatidylglycerol phosphate phosphatase C160 C190 | H2O + Phosphatidylglycerophosphate hexadecanoyl tuberculostearoyl C160 C190 -> Phosphatidylglycerol hexadecanoyl methylstearoyl + Phosphate | cytosol | 3.1.3.27 | - | -
cardiolipin synthase C160 C190 tuberculosis | 2 Phosphatidylglycerol hexadecanoyl methylstearoyl <-> cardiolipin dihexadecanoyl dimethylstearoyl + Glycerol | cytosol | - | - | -
CDP Diacylglycerol pyrophostatase C190 | cdp diacylglycerol C190 C190 + H2O -> CMP + 2 H + 1 2 sn glycerol 3 phosphate | cytosol | 3.6.1.26 | cdh [Rv2289] | -
CDP diacylglycerol synthetase C190 C190 | CTP + H + 1 2 sn glycerol 3 phosphate -> cdp diacylglycerol C190 C190 + Diphosphate | cytosol | 2.7.7.41 | cdsA [Rv2881c] | -
Phosphatidylglycerol synthase C190 | cdp diacylglycerol C190 C190 + Glycerol 3 phosphate -> CMP + H + Phosphatidylglycerophosphate dituberculostearoyl C190 | cytosol | 2.7.8.5 | pgsA3 [Rv2746c] or pgsA2 [Rv1822] | -
phosphatidylglycerol phosphate phosphatase C190 | H2O + Phosphatidylglycerophosphate dituberculostearoyl C190 -> Phosphatidylglycerol dimethylstearoyl C190 + Phosphate | cytosol | 3.1.3.27 | - | -

Subsystem: Membrane Metabolism